Glycolysis/gluconeogenesis in Veillonella atypica ACS-049-V-Sch6
Subsystem of AGORA 1.03 Veillonella atypica ACS-049-V-Sch6, a genome-scale metabolic model of Veillonella atypica ACS-049-V-Sch6. It holds 20 reactions and 22 genes.

1. alcohol dehydrogenase (ethanol), EC 1.1.1.1, 1.1.1.71
   ethanol + NAD+ <-> acetaldehyde + H+ + NADH  (cytosol)
   Genes: g.3463.peg.105 or g.3463.peg.105

2. Enolase, EC 4.2.1.11
   D-Glycerate 2-phosphate <-> H2O + Phosphoenolpyruvate  (cytosol)
   Genes: 866776.4.peg.402

3. Pyruvate Kinase, EC 2.7.1.40
   ADP + H+ + Phosphoenolpyruvate -> ATP + pyruvate  (cytosol)
   Genes: g.3463.peg.230

4. L-Lactate Dehydrogenase, EC 1.1.1.27
   (S)-lactate + NAD+ <-> H+ + NADH + pyruvate  (cytosol)
   Genes: g.3463.peg.1034 or g.3463.peg.1034

5. phosphoenolpyruvate synthase, EC 2.7.9.2
   ATP + H2O + pyruvate -> AMP + 2 H+ + Phosphoenolpyruvate + phosphate  (cytosol)
   Genes: g.3463.peg.1442

6. fructose-1-phosphate kinase, EC 2.7.1.56
   ATP + D-Fructose 1-phosphate -> ADP + D-Fructose 1,6-bisphosphate + H+  (cytosol)
   Genes: 866776.4.peg.156

7. Fructose-Bisphosphate Aldolase, EC 4.1.2.13
   D-Fructose 1,6-bisphosphate <-> Dihydroxyacetone phosphate + Glyceraldehyde 3-phosphate  (cytosol)
   Genes: 866776.4.peg.469

8. Triose-Phosphate Isomerase, EC 5.3.1.1
   Dihydroxyacetone phosphate <-> Glyceraldehyde 3-phosphate  (cytosol)
   Genes: 866776.4.peg.404

9. Glyceraldehyde-3-Phosphate Dehydrogenase, EC 1.2.1.12, 1.2.1.59
   Glyceraldehyde 3-phosphate + NAD+ + phosphate <-> 3-Phospho-D-glyceroyl phosphate + H+ + NADH  (cytosol)
   Genes: 866776.4.peg.406

10. Phosphoglycerate Kinase, EC 2.7.2.3
   3-Phospho-D-glycerate + ATP <-> 3-Phospho-D-glyceroyl phosphate + ADP  (cytosol)
   Genes: 866776.4.peg.405

11. Fructose-Bisphosphatase, EC 3.1.3.11
   D-Fructose 1,6-bisphosphate + H2O -> D-Fructose 6-phosphate + phosphate  (cytosol)
   Genes: 866776.4.peg.643

12. beta-D-Glucose 6-phosphate ketol-isomerase, EC 5.3.1.9
   beta-D-glucose 6-phosphate <-> D-Fructose 6-phosphate  (cytosol)
   Genes: g.3463.peg.1657

13. Phosphofructokinase, EC 2.7.1.11
   ATP + D-Fructose 6-phosphate -> ADP + D-Fructose 1,6-bisphosphate + H+  (cytosol)
   Genes: 866776.4.peg.390

14. Glucose-6-Phosphate Isomerase, EC 5.3.1.9
   D-Glucose 6-phosphate <-> D-Fructose 6-phosphate  (cytosol)
   Genes: 866776.4.peg.773

15. pyruvate dehydrogenase (dihydrolipoamide dehydrogenase)
   dihydrolipoamide + NAD+ -> H+ + lipoamide + NADH  (cytosol)
   Genes: g.3463.peg.1551 or g.3463.peg.561

16. Phosphoenolpyruvate Carboxykinase (GTP)
   GTP + Oxaloacetate -> CO2 + GDP + Phosphoenolpyruvate  (cytosol)
   Genes: g.3463.peg.847

17. Phosphofructokinase, EC 2.7.1.11, 2.7.1.144, 2.7.1.56
   ATP + D-Tagatose 6-phosphate -> ADP + H+ + D-Tagatose 1,6-biphosphate  (cytosol)
   Genes: (unknown gene and g.3463.peg.427) or g.3463.peg.1501

18. Phosphoglycerate Mutase, EC 5.4.2.1, 5.4.2.11, 5.4.2.12
   D-Glycerate 2-phosphate <-> 3-Phospho-D-glycerate  (cytosol)
   Genes: 866776.4.peg.1649 or 866776.4.peg.403

19. Phosphoglucomutase, EC 5.4.2.2, 5.4.2.5, 5.4.2.8
   D-Glucose 1-phosphate <-> D-Glucose 6-phosphate  (cytosol)
   Genes: g.3463.peg.1165

20. alpha-D-Glucose 6-phosphate ketol-isomerase, EC 5.1.3.15, 5.3.1.9
   D-Glucose 6-phosphate <-> beta-D-glucose 6-phosphate  (cytosol)
   Genes: g.3463.peg.1657

Genes: g.3463.peg.105, 866776.4.peg.402, 866776.4.peg.469, 866776.4.peg.643, 866776.4.peg.156, g.3463.peg.1657, 866776.4.peg.406, g.3463.peg.1034, g.3463.peg.1551, g.3463.peg.561, g.3463.peg.847, 866776.4.peg.390, g.3463.peg.427, g.3463.peg.1501, 866776.4.peg.773, 866776.4.peg.405, 866776.4.peg.1649, 866776.4.peg.403, g.3463.peg.1165, g.3463.peg.1442, g.3463.peg.230, 866776.4.peg.404